Lactobacillus parabuchneri strain FAM23279 (Tjmoutinho/Lactobacillus): Ether lipid metabolism
Organism: Lentilactobacillus parabuchneri
4 reactions and 2 genes.
The model file names no subsystems; reactions are grouped by the subsystem or pathway that their identifiers have in BiGG, VMH, KEGG or MetaCyc, so a group may be only a fragment of its pathway.

- CDPcholine + 1-Alkyl-2-acylglycerol <=> CMP + H+ + 1-Radyl-2-acyl-sn-glycero-3-phosphocholine in the cytosol. rxn07266 (EC 2.7.8.2), encoded by 152331_._31_._peg_._1281.
- CMP + 2 H+ + Plasmenylethanolamine <=> CDPethanolamine + 1-Alkenyl-2-acylglycerol in the cytosol. rxn07261 (EC 2.7.8.1), encoded by 152331_._31_._peg_._263.
- CDPethanolamine + 1-Alkyl-2-acylglycerol <=> CMP + 2 H+ + 1-Alkyl-2-acylglycerophosphoethanolamine in the cytosol. CDPethanolamine:1-alkyl-2-acylglycerol ethanolaminephosphotransferase (EC 2.7.8.1), encoded by 152331_._31_._peg_._263.
- CDPcholine + 1-Alkyl-2-acetyl-sn-glycerol <=> CMP + H+ + 2-Acetyl-1-alkyl-sn-glycero-3-phosphocholine in the cytosol. CDP-choline:1-alkyl-2-acetylglycerol cholinephosphotransferase (EC 2.7.8.2), encoded by 152331_._31_._peg_._1281.